Xenobiotics metabolism in Escherichia coli EC4196
Subsystem of AGORA2 Escherichia coli EC4196, a genome-scale metabolic model of Escherichia coli EC4196, version 2.01. It holds 37 reactions and 40 genes.

1. 2-Aryl-2-methylmalonate carboxy-lyase
   2-Aryl-2-methylmalonate + H+ <=> 2-Arylpropionate + CO2  (cytosol)
   Genes: WP_001283490.1 or ECEC4196_RS10500

2. alcophosphamide:NAD+ oxidoreductase
   Aldophosphamide + H+ + NADH <=> Alcophosphamide + NAD+  (cytosol)
   Genes: ECEC4196_RS04610 or ECEC4196_RS18060 or ECEC4196_RS01020 or ECEC4196_RS23805 or ECEC4196_RS16530

3. 2-carboxybenzaldehyde dehydrogenase
   H2O + NAD+ + o-Formylbenzoic acid <=> 2 H+ + NADH + Phthalate  (cytosol)
   Genes: WP_000799956.1 or ECEC4196_RS05560

4. Cyclohexylamine:oxygen oxidoreductase (deaminating)
   Cyclohexylamine + H2O + O2 => Cyclohexanone + Hydrogen peroxide + Ammonium  (cytosol)
   Genes: ECEC4196_RS09555 or WP_001094279.1

5. (1-Hydroxycyclohexan-1-yl)acetyl-CoA cyclohexanone-lyase
   (1-Hydroxycyclohexan-1-yl)acetyl-CoA <=> Acetyl-CoA + Cyclohexanone + H+  (cytosol)
   Genes: WP_001013525.1 or ECEC4196_RS23670

6. cyclohexane-1,2-dione acylhydrolase (decyclizing)
   6-Oxohexanoate + H+ <=> Cyclohexan-1,2-dione + H2O  (cytosol)
   Genes: ECEC4196_RS11940

7. cis-2-Chloro-4-carboxymethylenebut-2-en-1,4-olide cis-trans-isomerase
   cis-2-Chlorodienelactone <=> trans-2-Chlorodienelactone  (cytosol)
   Genes: ECEC4196_RS11945 or WP_001303591.1

8. cis-3-Chloro-2-propene-1-ol:NAD+ oxidoreductase
   cis-3-Chloro-2-propene-1-ol + NAD+ <=> cis-3-Chloroallyl aldehyde + H+ + NADH  (cytosol)
   Genes: ECEC4196_RS01020 or ECEC4196_RS18060 or ECEC4196_RS04610 or ECEC4196_RS23805 or ECEC4196_RS16530

9. Cephalosporin-C acetylhdrolase
   Cephalosporin C + H2O <=> Acetate + Deacetylcephalosporin C + H+  (cytosol)
   Genes: WP_072140340.1

10. Dichloromethane chloride-lyase (chloride-hydrolysing)
   Dichloromethane + H2O <=> 2 Hydrochloric Acid + formaldehyde  (cytosol)
   Genes: ECEC4196_RS03375 or ECEC4196_RS07280 or WP_000281680.1

11. formaldehyde:NAD+ oxidoreductase (mycothiol-formylating)
   formaldehyde + Mycothiol + NAD+ <=> H+ + NADH + S-Formylmycothiol  (cytosol)
   Genes: WP_000799956.1 or ECEC4196_RS05560

12. 5,6-dihydro-5-fluorouracil amidohydrolase
   5,6-Dihydro-5-fluorouracil + H2O <=> alpha-Fluoro-beta-ureidopropionic acid + H+  (cytosol)
   Genes: ECEC4196_RS01550

13. 5-deoxy-5-fluorocytidine aminohydrolase
   5-Deoxy-5-fluorocytidine + H2O + H+ <=> 5-Deoxy-5-fluorouridine + Ammonium  (cytosol)
   Genes: ECEC4196_RS22765

14. N-Formimino-L-aspartate iminohydrolase
   H2O + N-Formimino-L-aspartate <=> N-Formyl-L-aspartate + Ammonium  (cytosol)
   Genes: ECEC4196_RS22830

15. ATP:5-fluorodeoxyuridine 5-phosphotransferase
   5-Fluorodeoxyuridine + ATP <=> 5-Fluorodeoxyuridine monophosphate + ADP  (cytosol)
   Genes: WP_001173673.1

16. ATP:5-fluorouridine 5-phosphotransferase
   5-Fluorouridine + ATP <=> 5-Fluorouridine monophosphate + ADP  (cytosol)
   Genes: ECEC4196_RS08565 or WP_000808390.1

17. 5-fluorouridine monophosphate:diphosphate phospho-alpha-D-ribosyl-transferase
   5-Fluorouracil + H+ + 5-Phospho-alpha-D-ribose 1-diphosphate <=> 5-Fluorouridine monophosphate + Diphosphate  (cytosol)
   Genes: WP_000334221.1 or ECEC4196_RS11115

18. ATP:guanidinoethyyl-methyl-phosphate phosphotransferase
   ATP + Guanidinoethyl methyl phosphate <=> ADP + H+ + N-Phosphoguanidinoethyl methyl phosphate  (cytosol)
   Genes: WP_000529576.1 or ECEC4196_RS09930

19. 3-(hydroxyamino)phenol hydroxymutase
   3-Hydroxyaminophenol <=> Aminohydroquinone  (cytosol)
   Genes: WP_010904532.1

20. 4-Hydroxybenzoylformate carboxy-lyase
   4-Hydroxybenzoylformate + H+ <=> 4-Hydroxybenzaldehyde (iJN746) + CO2  (cytosol)
   Genes: ECEC4196_RS14755

21. Trichloroethanol:NAD+ Oxidoreductase, EC 1.1.1.1
   Chloral Hydrate + H+ + NADH => Trichloroethanol + H2O + NAD+  (cytosol)
   Genes: ECEC4196_RS01020 or ECEC4196_RS18060 or ECEC4196_RS04610 or ECEC4196_RS16530 or ECEC4196_RS23805

22. 4-Hydroxymethylsalicylaldehyde: NAD+ Oxidoreductase
   2-Hydroxy-4-hydroxymethyl-benzaldehyde + H2O + NAD+ <=> 4-Hydroxymethylsalicylate + 2 H+ + NADH  (cytosol)
   Genes: WP_000799956.1 or ECEC4196_RS05560

23. 1-Hydroxy-2-naphthaldehyde: NAD+ Oxidoreductase
   1-Hydroxy-2-naphthaldehyde + H2O + NAD+ <=> 1-Hydroxy-2-naphthoate + 2 H+ + NADH  (cytosol)
   Genes: WP_000799956.1 or ECEC4196_RS05560

24. 2-hydroxy-6-oxocyclohexane-1-carbonyl-CoA hydrolase (decyclizing)
   6-Oxo-2-hydroxycyclohexane-1-carboxyl-CoA + H2O <=> 3-Hydroxypimelyl-CoA + H+  (cytosol)
   Genes: ECEC4196_RS11855 or ECEC4196_RS23655

25. 4-hydroxy-5-phenyltetrahydro-1,3-oxazin-2-one:NAD+ oxidoreductase
   4-Hydroxy-5-phenyltetrahydro-1,3-oxazin-2-one + NAD+ <=> 5-Phenyl-1,3-oxazinane-2,4-dione + H+ + NADH  (cytosol)
   Genes: ECEC4196_RS01020 or ECEC4196_RS18060 or ECEC4196_RS04610 or ECEC4196_RS23805 or ECEC4196_RS16530

26. 3-Isopropylbut-3-enoyl-CoA thioesterase
   3-Isopropylbut-3-enoyl-CoA + H2O <=> 3-Isopropylbut-3-enoic acid + CoA + 2 H+  (cytosol)
   Genes: ECEC4196_RS11855 or ECEC4196_RS23655

27. 2-Ketocyclohexane-1-carboxyl-CoA Hydrolase
   2-Oxocyclohexane-1-carbonyl-CoA + H2O <=> 2 H+ + Pimeloyl-CoA  (cytosol)
   Genes: ECEC4196_RS23655 or ECEC4196_RS11855

28. ATP:5-methyldeoxycytidine-5-phosphate phosphotransferase
   ATP + Deoxy-5-methylcytidylate <=> 5-Methyldeoxycytidine diphosphate + ADP  (cytosol)
   Genes: WP_000224573.1

29. 3-Methylsalicylaldehyde: NAD+ Oxidoreductase
   H2O + 2-Hydroxy-3-methylbenzaldehyde + NAD+ <=> 3-Methylsalicylate + 2 H+ + NADH  (cytosol)
   Genes: ECEC4196_RS05560 or WP_000799956.1

30. 1-Naphthaldehyde: NAD+ Oxidoreductase
   1-Naphthaldehyde + H2O + NAD+ <=> alpha-Naphthoic acid + 2 H+ + NADH  (cytosol)
   Genes: WP_000799956.1 or ECEC4196_RS05560

31. 2-Naphthaldehyde: NAD+ Oxidoreductase
   2-Naphthaldehyde + H2O + NAD+ <=> beta-Naphthoic acid + 2 H+ + NADH  (cytosol)
   Genes: ECEC4196_RS05560 or WP_000799956.1

32. Penicillin hydrolase
   H2O + Penicillin <=> H+ + Penicilloic acid  (cytosol)
   Genes: ECEC4196_RS01550

33. Penicillin G Hydrolase
   H2O + Penicillin G => Benzylpenicilloic acid + H+  (cytosol)
   Genes: ECEC4196_RS01550

34. 2-phenyl-1,3-propanediol monocarbamate:NAD+ oxidoreductase
   2-Phenyl-1,3-propanediol monocarbamate + NAD+ <=> 3-Carbamoyl-2-phenylpropionaldehyde + H+ + NADH  (cytosol)
   Genes: ECEC4196_RS16530 or ECEC4196_RS23805 or ECEC4196_RS01020 or ECEC4196_RS18060 or ECEC4196_RS04610

35. trans-3-Chloro-2-propene-1-ol:NAD+ oxidoreductase
   NAD+ + trans-3-Chloro-2-propene-1-ol <=> H+ + NADH + trans-3-Chloroallyl aldehyde  (cytosol)
   Genes: ECEC4196_RS23805 or ECEC4196_RS16530 or ECEC4196_RS01020 or ECEC4196_RS18060 or ECEC4196_RS04610

36. 6-thioinosine 5-monophosphate:NAD+ oxidoreductase
   6-Thioinosine 5-monophosphate + H2O + NAD+ <=> 6-Thioxanthine 5-monophosphate + H+ + NADH  (cytosol)
   Genes: WP_001299507.1

37. ATP:viomycin O-phosphotransferase
   ATP + Viomycin <=> ADP + H+ + O-Phosphoviomycin  (cytosol)
   Genes: WP_000024297.1 or WP_000002907.1 or ECEC4196_RS19965 or ECEC4196_RS02175

Genes: WP_001283490.1, ECEC4196_RS10500, ECEC4196_RS04610, ECEC4196_RS18060, ECEC4196_RS01020, ECEC4196_RS23805, ECEC4196_RS16530, WP_000799956.1, ECEC4196_RS05560, ECEC4196_RS09555, WP_001094279.1, ECEC4196_RS11940, ECEC4196_RS11945, WP_001303591.1, WP_072140340.1, ECEC4196_RS03375, ECEC4196_RS07280, WP_000281680.1, ECEC4196_RS01550, ECEC4196_RS22765, ECEC4196_RS22830, WP_001173673.1, ECEC4196_RS08565, WP_000808390.1, WP_000334221.1, ECEC4196_RS11115, WP_000529576.1, ECEC4196_RS09930, WP_010904532.1, ECEC4196_RS14755, WP_001013525.1, ECEC4196_RS23670, ECEC4196_RS11855, ECEC4196_RS23655, WP_000224573.1, WP_001299507.1, WP_000024297.1, WP_000002907.1, ECEC4196_RS19965, ECEC4196_RS02175